One subsystem of Quek2008 - Genome-scale metabolic network of Mus musculus (ankueken/network_reduction_by_balanced_complexes), a genome-scale metabolic model of an organism or community that the file does not name: 22 reactions.
The model file names no subsystems; reactions are grouped by the subsystem or pathway that their identifiers have in BiGG, VMH, KEGG or MetaCyc, so a group may be only a fragment of its pathway.

reaction | equation | compartment | EC | gene rule | PMID
L-tryptophan:oxygen 2,3-oxidoreductase (decyclizing) | Oxygen + L-Tryptophan → L-Formylkynurenine | cytosol | - | - | -
N-Formyl-L-kynurenine amidohydrolase | H2O + L-Formylkynurenine → Formate + L-Kynurenine | cytosol | - | - | -
N-Formyl-L-kynurenine amidohydrolase | Formate + L-Kynurenine → H2O + L-Formylkynurenine | cytosol | - | - | -
L-tryptophan:oxygen 2,3-oxidoreductase (decyclizing) | L-Formylkynurenine → Oxygen + L-Tryptophan | cytosol | - | - | -
L-Kynurenine,NADPH:oxygen oxidoreductase (3-hydroxylating) | NADPH + Oxygen + H+ + L-Kynurenine → H2O + 3-Hydroxy-L-kynurenine | cytosol | - | - | -
3-Hydroxy-L-kynurenine hydrolase | H2O + 3-Hydroxy-L-kynurenine → L-Alanine + 3-Hydroxyanthranilate | cytosol | - | - | -
3-Hydroxy-L-kynurenine hydrolase | L-Alanine + 3-Hydroxyanthranilate → H2O + 3-Hydroxy-L-kynurenine | cytosol | - | - | -
L-Kynurenine,NADPH:oxygen oxidoreductase (3-hydroxylating) | H2O + 3-Hydroxy-L-kynurenine → NADPH + Oxygen + H+ + L-Kynurenine | cytosol | - | - | -
3-Hydroxyanthranilate:oxygen 3,4-oxidoreductase (decyclizing) | Oxygen + 3-Hydroxyanthranilate → 2-Amino-3-carboxymuconate semialdehyde | cytosol | - | - | -
2-Amino-3-carboxymuconate semialdehyde carboxy-lyase | 2-Amino-3-carboxymuconate semialdehyde → CO2 + 2-Aminomuconate semialdehyde | cytosol | - | - | -
2-Aminomuconate semialdehyde:NAD+ 6-oxidoreductase | H2O + 2-Aminomuconate semialdehyde → NADH + H+ + 2-Aminomuconate | cytosol | - | - | -
rxn01421 | H2O + NADH + H+ + 2-Aminomuconate → NH3 + 2-Oxoadipate | cytosol | - | - | -
2-Oxoadipate:lipoamde 2-oxidoreductase(decarboxylating and | 2-Oxoadipate → NADH + CO2 + H+ + Glutaryl-CoA | cytosol | - | - | -
2-Oxoadipate:lipoamde 2-oxidoreductase(decarboxylating and | NADH + CO2 + H+ + Glutaryl-CoA → 2-Oxoadipate | cytosol | - | - | -
rxn01421 | NH3 + 2-Oxoadipate → H2O + NADH + H+ + 2-Aminomuconate | cytosol | - | - | -
rxn01422 | H2O + NADPH + H+ + 2-Aminomuconate → NH3 + 2-Oxoadipate | cytosol | - | - | -
rxn01422 | NH3 + 2-Oxoadipate → H2O + NADPH + H+ + 2-Aminomuconate | cytosol | - | - | -
2-Aminomuconate semialdehyde:NAD+ 6-oxidoreductase | NADH + H+ + 2-Aminomuconate → H2O + 2-Aminomuconate semialdehyde | cytosol | - | - | -
2-Amino-3-carboxymuconate semialdehyde carboxy-lyase | CO2 + 2-Aminomuconate semialdehyde → 2-Amino-3-carboxymuconate semialdehyde | cytosol | - | - | -
3-Hydroxyanthranilate:oxygen 3,4-oxidoreductase (decyclizing) | 2-Amino-3-carboxymuconate semialdehyde → Oxygen + 3-Hydroxyanthranilate | cytosol | - | - | -
2-Oxoadipate:lipoamde 2-oxidoreductase(decarboxylating and | NAD+_mt [mitochondria] + CoA_mt [mitochondria] + 2-Oxoadipate_mt [cytosol] → NADH_mt [cytosol] + CO2_mt [cytosol] + H+_mt [cytosol] + Glutaryl-CoA_mt [mitochondria] | several | - | - | -
2-Oxoadipate:lipoamde 2-oxidoreductase(decarboxylating and | NADH_mt [cytosol] + CO2_mt [cytosol] + H+_mt [cytosol] + Glutaryl-CoA_mt [mitochondria] → NAD+_mt [mitochondria] + CoA_mt [mitochondria] + 2-Oxoadipate_mt [cytosol] | several | - | - | -

Subsystem: Tryptophan metabolism